AGORA2 Streptococcus agalactiae LMG 15089: Fatty acid biosynthesis
Organism: Streptococcus agalactiae LMG 15089
3 reactions and 1 gene.

reaction | equation | compartment | EC | gene rule | PMID
3-Hydroxy-OPC4-CoA :NAD+ Oxidoreductase | 3-Hydroxy-OPC4-CoA + NAD+ <=> 3-Oxo-OPC4-CoA + H+ + NADH | cytosol | - | SAG0085_RS116985 | -
3-Hydroxy-OPC6-CoA:NAD+ Oxidoreductase | 3-Hydroxy-OPC6-CoA + NAD+ <=> 3-Oxo-OPC6-CoA + H+ + NADH | cytosol | - | SAG0085_RS116985 | -
3-Hydroxy-OPC8-CoA:NAD+ Oxidoreductase | 3-Hydroxy-OPC8-CoA + NAD+ <=> 3-Oxo-OPC8-CoA + H+ + NADH | cytosol | - | SAG0085_RS116985 | -